Folate Biosynthesis in Staphylococcus aureus RF122
Subsystem of Staphylococcus_aureus_RF122_SEED_model (yw595/SEED), a genome-scale metabolic model of Staphylococcus aureus RF122. It holds 17 reactions and 10 genes.

1. GTP 7,8-8,9-dihydrolase (rxn00302), EC 3.5.4.16
   H2O + GTP → Formamidopyrimidine nucleoside triphosphate  (cytosol)
   Genes: peg.11

2. Formamidopyrimidine nucleoside triphosphate 7,8-8,9-dihydrolase (rxn03419), EC 3.5.4.16
   H2O + Formamidopyrimidine nucleoside triphosphate ⇌ Formate + H+ + 2,5-Diaminopyrimidine nucleoside triphosphate  (cytosol)
   Genes: peg.11

3. Formate:tetrahydrofolate ligase (ADP-forming) (rxn00690), EC 3.5.4.9
   ATP + Formate + Tetrahydrofolate ⇌ ADP + Phosphate + 10-Formyltetrahydrofolate  (cytosol)
   Genes: peg.1048

4. GTP 7,8-8,9-dihydrolase (rxn03421), EC 3.5.4.16
   2,5-Diaminopyrimidine nucleoside triphosphate ⇌ 2,5-Diamino-6-(5'-triphosphoryl-3',4'-trihydroxy-2'-oxopentyl)- amino-4-oxopyrimidine  (cytosol)
   Genes: peg.11

5. 2-Amino-4-hydroxy-6-(erythro-1,2,3-trihydroxypropyl) (rxn03174), EC 3.5.4.16
   2,5-Diamino-6-(5'-triphosphoryl-3',4'-trihydroxy-2'-oxopentyl)- amino-4-oxopyrimidine → H2O + 7,8-Dihydroneopterin 3'-triphosphate  (cytosol)
   Genes: peg.11

6. 2-Amino-4-hydroxy-6-(D-erythro-1,2,3-trihydroxypropyl)-7,8- (rxn02504), EC 4.1.2.25
   Dihydroneopterin ⇌ Glycolaldehyde + 6-hydroxymethyl dihydropterin  (cytosol)
   Genes: peg.45

7. ATP:2-amino-4-hydroxy-6-hydroxymethyl-7,8-dihydropteridine (rxn02503), EC 2.7.6.3
   ATP + 6-hydroxymethyl dihydropterin ⇌ AMP + 2-Amino-4-hydroxy-6-hydroxymethyl-7-8-dihydropteridinediphosphate  (cytosol)
   Genes: peg.46

8. 2-Amino-4-hydroxy-6-hydroxymethyl-7,8-dihydropteridine- (rxn02201), EC 2.5.1.15
   ABEE + 2-Amino-4-hydroxy-6-hydroxymethyl-7-8-dihydropteridinediphosphate → PPi + Dihydropteroate  (cytosol)
   Genes: peg.44

9. 2-Amino-4-hydroxy-6-hydroxymethyl-7,8-dihydropteridine:4- (rxn02200), EC 2.5.1.15
   ABEE + 6-hydroxymethyl dihydropterin ⇌ H2O + Dihydropteroate  (cytosol)
   Genes: peg.44

10. 7,8-dihydropteroate:L-glutamate ligase (ADP-forming) (rxn01603), EC 6.3.2.17
   ATP + L-Glutamate + Dihydropteroate → ADP + Phosphate + H+ + Dihydrofolate  (cytosol)
   Genes: peg.1456

11. 5,6,7,8-Tetrahydrofolate:NADP+ oxidoreductase (rxn00686), EC 1.5.1.3
   NADP + Tetrahydrofolate ⇌ NADPH + H+ + Dihydrofolate  (cytosol)
   Genes: peg.841

12. Dihydrofolate:NADP+ oxidoreductase (rxn01602), EC 1.5.1.3
   NADP + Dihydrofolate ⇌ NADPH + H+ + Folate  (cytosol)
   Genes: peg.841

13. 5,10-Methylenetetrahydrofolate:glycine hydroxymethyltransferase (rxn00692), EC 2.1.2.1
   H2O + Glycine + 5-10-Methylenetetrahydrofolate ⇌ L-Serine + Tetrahydrofolate  (cytosol)
   Genes: peg.1936

14. Tetrahydrofolate:L-glutamate gamma-ligase (ADP-forming) (rxn00689), EC 6.3.2.17
   ATP + L-Glutamate + Tetrahydrofolate → ADP + Phosphate + H+ + THF-L-glutamate  (cytosol)
   Genes: peg.1456

15. 5,10-methylenetetrahydrofolate:NADP+ oxidoreductase (rxn00907), EC 1.5.1.5
   NADP + 5-10-Methylenetetrahydrofolate ⇌ NADPH + 5-10-Methenyltetrahydrofolate  (cytosol)
   Genes: peg.1048

16. chorismate:L-glutamine aminotransferase (rxn01257), EC 2.6.1.85
   L-Glutamine + Chorismate ⇌ L-Glutamate + ADC  (cytosol)
   Genes: peg.742

17. 4-amino-4-deoxychorismate pyruvate-lyase (rxn03841), EC 4.1.3.38
   ADC → Pyruvate + H+ + ABEE  (cytosol)
   Genes: peg.744